Metabolic pathways - Vagococcus zengguangii (part 3 of 3)
KEGG pathway vao01100
Organism: Vagococcus zengguangii (Prokaryotes > Bacteria > Bacilli > Vagococcus)
Genes are placed on KEGG's reference pathway by orthology. The organism may not use every step.
Only part of this genome's gene assignments is listed here.

[Further reactions]
- alpha-D-Glucose <=> D-Fructose (R00878, EC 5.3.1.5). Catalysed by xylose isomerase: xylA (FA707_00850).
- D-Fructose 1-phosphate <=> D-Fructose 1,6-bisphosphate. ATP + D-Fructose 1-phosphate <=> ADP + D-Fructose 1,6-bisphosphate (R13203, EC 2.7.1.56). Catalysed by 1-phosphofructokinase: pfkB (FA707_00815).
- D-Mannose <=> D-Mannose 6-phosphate. Protein N(pi)-phospho-L-histidine + D-Mannose <=> Protein histidine + D-Mannose 6-phosphate (R02630, EC 2.7.1.191). Catalysed by mannose PTS system EIIA component: FA707_00595; mannose PTS system EIIAB component: FA707_02605, manX (FA707_02610); mannose PTS system EIIC component: FA707_01485, FA707_02615; mannose PTS system EIID component: FA707_01490, FA707_02620.
- D-Fructose <=> D-Fructose 1-phosphate. Protein N(pi)-phospho-L-histidine + D-Fructose <=> Protein histidine + D-Fructose 1-phosphate (R03232, EC 2.7.1.202). Catalysed by fructose PTS system EIIBC or EIIC component: FA707_00820.
- alpha-D-Glucose <=> beta-D-Glucose (R01602, EC 5.1.3.3). Catalysed by aldose 1-epimerase: FA707_01660.
- alpha-D-Glucose 6-phosphate <=> alpha-D-Glucose. Protein N(pi)-phospho-L-histidine + D-Glucose <=> Protein histidine + alpha-D-Glucose 6-phosphate (R02738, EC 2.7.1.199). Catalysed by sugar PTS system EIIA component: FA707_01075; maltose/glucose PTS system EIICB component: FA707_03540.
- Cytidine <=> Uridine. Cytidine + H2O <=> Uridine + Ammonia (R01878, EC 3.5.4.5). Catalysed by cytidine deaminase: cdd (FA707_00195).
- Cytidine <=> Cytosine. Cytidine + Orthophosphate <=> Cytosine + alpha-D-Ribose 1-phosphate (R02296, EC 2.4.2.2). Catalysed by pyrimidine-nucleoside phosphorylase: FA707_00190.
- CMP <=> Cytidine. ATP + Cytidine <=> ADP + CMP (R00513, EC 2.7.1.48). Catalysed by uridine kinase: FA707_10040.
- CMP <=> Cytidine. UTP + Cytidine <=> UDP + CMP (R00516). Catalysed by uridine kinase: FA707_10040.
- CMP <=> Cytidine. GTP + Cytidine <=> GDP + CMP (R00517, EC 2.7.1.48). Catalysed by uridine kinase: FA707_10040.
- CMP <=> Cytidine. dATP + Cytidine <=> dADP + CMP (R01548). Catalysed by uridine kinase: FA707_10040.
- CMP <=> Cytidine. dGTP + Cytidine <=> dGDP + CMP (R02091). Catalysed by uridine kinase: FA707_10040.
- CMP <=> Cytidine. dCTP + Cytidine <=> dCDP + CMP (R02371). Catalysed by uridine kinase: FA707_10040.
- CMP <=> Cytidine. dUTP + Cytidine <=> dUDP + CMP (R02372). Catalysed by uridine kinase: FA707_10040.
- dUTP <=> UTP. UTP + Formate <=> dUTP + CO2 + H2O (R11635, EC 1.1.98.6). Catalysed by ribonucleoside-triphosphate reductase (formate): nrdD.
- CTP <=> dCTP. CTP + Formate <=> dCTP + CO2 + H2O (R11636, EC 1.1.98.6). Catalysed by ribonucleoside-triphosphate reductase (formate): nrdD.
- 5-Aminopentanoate <=> D-Proline (R02825, EC 1.21.4.1). Catalysed by D-proline reductase (dithiol) PrdA: prdA (FA707_05395); D-proline reductase (dithiol) PrdB: prdB (FA707_05405).
- Glutaconyl-1-CoA <=> Crotonoyl-CoA. Glutaconyl-1-CoA <=> Crotonoyl-CoA + CO2 (R03028, EC 1.3.8.6, 7.2.4.5). Catalysed by carboxybiotin decarboxylase: FA707_00750.
- L-Serine <=> Dehydroalanine. L-Serine <=> Dehydroalanine + H2O (R00590, EC 4.3.1.17). Catalysed by L-serine dehydratase: FA707_07110, sdaAA, sdaAB.
- L-Serine <=> 5,10-Methylenetetrahydromethanopterin. L-Serine + 5,6,7,8-Tetrahydromethanopterin <=> 5,10-Methylenetetrahydromethanopterin + Glycine + H2O (R09099, EC 2.1.2.1). Catalysed by glycine hydroxymethyltransferase: FA707_03635.
- Chitobiose <=> N-Acetyl-D-glucosamine. Chitobiose + H2O <=> 2 N-Acetyl-D-glucosamine (R00022, EC 3.2.1.52). Catalysed by beta-N-acetylhexosaminidase: nagZ (FA707_01865).
- Hydroxyproline <=> L-1-Pyrroline-3-hydroxy-5-carboxylate. Hydroxyproline + NAD+ <=> L-1-Pyrroline-3-hydroxy-5-carboxylate + NADH + H+ (R03291, EC 1.5.1.2). Catalysed by pyrroline-5-carboxylate reductase: proC.
- Hydroxyproline <=> L-1-Pyrroline-3-hydroxy-5-carboxylate. Hydroxyproline + NADP+ <=> L-1-Pyrroline-3-hydroxy-5-carboxylate + NADPH + H+ (R03293, EC 1.5.1.2). Catalysed by pyrroline-5-carboxylate reductase: proC.
- alpha-D-Ribose 1-phosphate <=> D-Ribose 5-phosphate (R01057, EC 5.4.2.7). Catalysed by phosphopentomutase: deoB (FA707_00220).
- UMP <=> Uracil. UMP + Diphosphate <=> Uracil + 5-Phospho-alpha-D-ribose 1-diphosphate (R00966, EC 2.4.2.9). Catalysed by pyrimidine operon attenuation protein / uracil phosphoribosyltransferase: pyrR (FA707_05310).
- UMP <=> Uridine. UTP + Uridine <=> UDP + UMP (R00967). Catalysed by uridine kinase: FA707_10040.
- UMP <=> Uridine. GTP + Uridine <=> GDP + UMP (R00968, EC 2.7.1.48). Catalysed by uridine kinase: FA707_10040.
- UMP <=> Uridine. ITP + Uridine <=> IDP + UMP (R00970). Catalysed by uridine kinase: FA707_10040.
- UMP <=> Uridine. dGTP + Uridine <=> dGDP + UMP (R01880). Catalysed by uridine kinase: FA707_10040.
- UMP <=> Uridine. dTTP + Uridine <=> dTDP + UMP (R02097). Catalysed by uridine kinase: FA707_10040.
- UMP <=> Uridine. dCTP + Uridine <=> dCDP + UMP (R02327). Catalysed by uridine kinase: FA707_10040.
- UMP <=> Uridine. dUTP + Uridine <=> dUDP + UMP (R02332). Catalysed by uridine kinase: FA707_10040.
- Thiamin diphosphate <=> Thiamin monophosphate. Thiamin diphosphate + H2O <=> Thiamin monophosphate + Orthophosphate (R00615, EC 3.6.1.-). Catalysed by ribosome biogenesis GTPase / thiamine phosphate phosphatase: rsgA.
- Thiamin diphosphate <=> Thiamin triphosphate. Thiamin diphosphate + ADP <=> Thiamin triphosphate + AMP (R11319, EC 2.7.4.3). Catalysed by adenylate kinase: FA707_00415.
- Links Ubiquinol and Ubiquinone. 2 Ubiquinol + Oxygen + 4 H+ <=> 2 Ubiquinone + 2 H2O + 4 H+ (R11325, EC 7.1.1.7). Catalysed by cytochrome bd ubiquinol oxidase subunit II: cydB (FA707_00955).
- Undecaprenyl-diphospho-N-acetylmuramoyl-L-alanyl-D-glutamyl-meso-2,6-diaminopimeloyl-D-alanyl-D-alanine <=> Undecaprenyl-diphospho-N-acetylmuramoyl-(N-acetylglucosamine)-L-alanyl-D-glutamyl-meso-2,6-diaminopimeloyl-D-alanyl-D-alanine. Undecaprenyl-diphospho-N-acetylmuramoyl-L-alanyl-D-glutamyl-meso-2,6-diaminopimeloyl-D-alanyl-D-alanine + UDP-N-acetyl-alpha-D-glucosamine <=> Undecaprenyl-diphospho-N-acetylmuramoyl-(N-acetylglucosamine)-L-alanyl-D-glutamyl-meso-2,6-diaminopimeloyl-D-alanyl-D-alanine + UDP (R05032, EC 2.4.1.227). Catalysed by UDP-N-acetylglucosamine--N-acetylmuramyl-(pentapeptide) pyrophosphoryl-undecaprenol N-acetylglucosamine transferase: murG (FA707_07180).
- Sucrose <=> D-Glucose + D-Fructose. Sucrose + H2O <=> D-Fructose + D-Glucose (R00801, EC 3.2.1.26). Catalysed by beta-fructofuranosidase: FA707_02535.
- alpha,alpha'-Trehalose 6-phosphate <=> D-Glucose. H2O + alpha,alpha'-Trehalose 6-phosphate <=> D-Glucose + D-Glucose 6-phosphate (R00837, EC 3.2.1.93). Catalysed by trehalose-6-phosphate hydrolase: treC (FA707_01235).
- Cellobiose <=> D-Glucose. Cellobiose + H2O <=> 2 D-Glucose (R00306, EC 3.2.1.21). Catalysed by beta-glucosidase: FA707_04095.
- Cellodextrin <=> Cellobiose. Cellodextrin + (n-2) H2O <=> (n-2) D-Glucose + Cellobiose (R02887, EC 3.2.1.21). Catalysed by beta-glucosidase: FA707_04095.
- beta-D-Glucoside <=> D-Glucose. beta-D-Glucoside + H2O <=> D-Glucose + ROH (R03527, EC 3.2.1.21). Catalysed by beta-glucosidase: FA707_04095.
- Nicotinate D-ribonucleotide <=> Nicotinate. Nicotinate D-ribonucleotide + Diphosphate + ADP + Orthophosphate <=> Nicotinate + 5-Phospho-alpha-D-ribose 1-diphosphate + ATP + H2O + H+ (R01724, EC 6.3.4.21). Catalysed by nicotinate phosphoribosyltransferase: FA707_09425.
- Nicotinate D-ribonucleoside <=> Nicotinate. Nicotinate D-ribonucleoside + Orthophosphate <=> Nicotinate + alpha-D-Ribose 1-phosphate + H+ (R02295, EC 2.4.2.1). Catalysed by purine-nucleoside phosphorylase: FA707_00225; purine-nucleoside phosphorylase: deoD.
- dGDP <=> dGTP. dGTP + Pyruvate <=> dGDP + Phosphoenolpyruvate (R01858, EC 2.7.1.40). Catalysed by pyruvate kinase: pyk.
- Links Enzyme N6-(lipoyl)lysine + 4-Methyl-2-oxopentanoate and [Dihydrolipoyllysine-residue (2-methylpropanoyl)transferase] S-(3-methylbutanoyl)dihydrolipoyllysine. 4-Methyl-2-oxopentanoate + Enzyme N6-(lipoyl)lysine <=> [Dihydrolipoyllysine-residue (2-methylpropanoyl)transferase] S-(3-methylbutanoyl)dihydrolipoyllysine + CO2 (R01702, EC 1.2.4.4). Catalysed by 2-oxoisovalerate dehydrogenase E1 component subunit alpha: FA707_06645; 2-oxoisovalerate dehydrogenase E1 component subunit beta: FA707_06640.
- L-Alanine <=> Pyruvate. L-Alanine + NAD+ + H2O <=> Pyruvate + Ammonia + NADH + H+ (R00396, EC 1.4.1.1). Catalysed by alanine dehydrogenase: ald (FA707_10320).
- 2,3-Dihydroxytoluene <=> 2-Hydroxy-6-keto-2,4-heptadienoate. 2,3-Dihydroxytoluene + Oxygen <=> 2-Hydroxy-6-keto-2,4-heptadienoate (R04089, EC 1.13.11.2). Catalysed by catechol 2,3-dioxygenase: FA707_07715.
- L-Citrulline <=> L-Arginine. L-Arginine + H2O <=> L-Citrulline + Ammonia (R00552, EC 3.5.3.6). Catalysed by arginine deiminase: arcA (FA707_07810).
- Pyridoxamine phosphate <=> Pyridoxamine. ATP + Pyridoxamine <=> ADP + Pyridoxamine phosphate (R02493, EC 2.7.1.35). Catalysed by pyridoxine kinase: thiD.
- O-Phospho-L-serine <=> L-Cysteine. O-Phospho-L-serine + Hydrogen sulfide <=> L-Cysteine + Orthophosphate (R07274, EC 2.5.1.47). Catalysed by cysteine synthase: cysK.
- Thymine <=> Thymidine. Thymidine + Orthophosphate <=> Thymine + 2-Deoxy-D-ribose 1-phosphate (R01570, EC 2.4.2.2). Catalysed by pyrimidine-nucleoside phosphorylase: FA707_00190.
- HCO3- <=> CO2. HCO3- + H+ <=> CO2 + H2O (R10092, EC 4.2.1.1). Catalysed by carbonic anhydrase: FA707_05360.
- Maltose <=> D-Glucose. Maltose + Orthophosphate <=> D-Glucose + beta-D-Glucose 1-phosphate (R01555, EC 2.4.1.8). Catalysed by maltose phosphorylase: FA707_01650.
- Tetrahydrobiopterin <=> 7,8-Dihydrobiopterin. Tetrahydrobiopterin + NADP+ <=> 7,8-Dihydrobiopterin + NADPH + H+ (R11765, EC 1.5.1.3). Catalysed by dihydrofolate reductase: FA707_05575.
- Naringenin <=> Naringenin 7-O-beta-D-glucoside. Naringenin 7-O-beta-D-glucoside + H2O <=> Naringenin + beta-D-Glucose (R13081, EC 3.2.1.21). Catalysed by beta-glucosidase: FA707_04095.
- (S)-4-Hydroxymandelonitrile <=> Dhurrin. Dhurrin + H2O <=> (S)-4-Hydroxymandelonitrile + beta-D-Glucose (R10035, EC 3.2.1.21). Catalysed by beta-glucosidase: FA707_04095.
- (GalNAc)2 (GlcA)1 (S)2 <=> DWA-2. G12336 + H2O <=> DWA-2 + N-Acetylgalactosamine 4-sulfate (R07825, EC 3.2.1.35). Catalysed by hyaluronoglucosaminidase: FA707_04120.
- D-Tagatose 6-phosphate <=> D-Tagatose 1,6-bisphosphate. D-Tagatose 6-phosphate + ATP <=> D-Tagatose 1,6-bisphosphate + ADP (R03236, EC 2.7.1.11, 2.7.1.144). Catalysed by 6-phosphofructokinase 1: pfkA; tagatose 6-phosphate kinase: FA707_03125.
- D-Tagatose 1,6-bisphosphate <=> D-Glyceraldehyde 3-phosphate. D-Tagatose 1,6-bisphosphate <=> Glycerone phosphate + D-Glyceraldehyde 3-phosphate (R01069, EC 4.1.2.40). Catalysed by tagatose 1,6-diphosphate aldolase: lacD (FA707_01505).
- D-Tagatose 6-phosphate <=> D-Tagatose 1,6-bisphosphate. CTP + D-Tagatose 6-phosphate <=> CDP + D-Tagatose 1,6-bisphosphate (R03237, EC 2.7.1.11). Catalysed by 6-phosphofructokinase 1: pfkA.
- D-Tagatose 6-phosphate <=> D-Tagatose 1,6-bisphosphate. UTP + D-Tagatose 6-phosphate <=> UDP + D-Tagatose 1,6-bisphosphate (R03238, EC 2.7.1.11). Catalysed by 6-phosphofructokinase 1: pfkA.
- D-Tagatose 6-phosphate <=> D-Tagatose 1,6-bisphosphate. ITP + D-Tagatose 6-phosphate <=> IDP + D-Tagatose 1,6-bisphosphate (R03239, EC 2.7.1.11). Catalysed by 6-phosphofructokinase 1: pfkA.
- Glycerone <=> Glycerone phosphate. Phosphoenolpyruvate + Glycerone <=> Pyruvate + Glycerone phosphate (R01012, EC 2.7.1.121). Catalysed by phosphoenolpyruvate---glycerone phosphotransferase subunit DhaK: dhaK (FA707_04685); phosphoenolpyruvate---glycerone phosphotransferase subunit DhaL: dhaL (FA707_04690); phosphoenolpyruvate---glycerone phosphotransferase subunit DhaM: dhaM (FA707_04680).
- 3,4-Dihydroxymandelaldehyde <=> 3,4-Dihydroxyphenylethyleneglycol. 3,4-Dihydroxyphenylethyleneglycol + NAD+ <=> 3,4-Dihydroxymandelaldehyde + NADH + H+ (R04880, EC 1.1.1.1). Catalysed by acetaldehyde dehydrogenase / alcohol dehydrogenase: adhE.
- Lactose <=> alpha-D-Glucose + D-Galactose. Lactose + H2O <=> alpha-D-Glucose + D-Galactose (R01678, EC 3.2.1.23). Catalysed by beta-galactosidase: FA707_04115.
- Raffinose <=> Melibiose. Raffinose + H2O <=> Melibiose + D-Fructose (R02410, EC 3.2.1.26). Catalysed by beta-fructofuranosidase: FA707_02535.
- Stachyose <=> D-Gal alpha 1->6D-Gal alpha 1->6D-Glucose. Stachyose + H2O <=> D-Gal alpha 1->6D-Gal alpha 1->6D-Glucose + D-Fructose (R03635, EC 3.2.1.26). Catalysed by beta-fructofuranosidase: FA707_02535.
- sn-Glycerol 3-phosphate <=> Glycerone phosphate. sn-Glycerol 3-phosphate + NAD+ <=> Glycerone phosphate + NADH + H+ (R00842, EC 1.1.1.94). Catalysed by glycerol-3-phosphate dehydrogenase (NAD(P)+): FA707_04240.
- sn-Glycerol 3-phosphate <=> Glycerone phosphate. sn-Glycerol 3-phosphate + NADP+ <=> Glycerone phosphate + NADPH + H+ (R00844, EC 1.1.1.94). Catalysed by glycerol-3-phosphate dehydrogenase (NAD(P)+): FA707_04240.
- sn-Glycerol 3-phosphate <=> Glycerone phosphate. sn-Glycerol 3-phosphate + Oxygen <=> Glycerone phosphate + Hydrogen peroxide (R00846, EC 1.1.3.21). Catalysed by alpha-glycerophosphate oxidase: glpO (FA707_04345).
- sn-Glycerol 3-phosphate <=> Glycerol. ATP + Glycerol <=> ADP + sn-Glycerol 3-phosphate (R00847, EC 2.7.1.30). Catalysed by glycerol kinase: glpK (FA707_02130), glpK (FA707_04340).
- sn-Glycerol 3-phosphate <=> 1-Acyl-sn-glycerol 3-phosphate. Acyl phosphate + sn-Glycerol 3-phosphate <=> 1-Acyl-sn-glycerol 3-phosphate + Orthophosphate (R12241, EC 2.3.1.275). Catalysed by acyl phosphate:glycerol-3-phosphate acyltransferase: plsY (FA707_03870).
- Diglucosyldiacylglycerol <=> Glycerophosphoglycoglycerolipid. Phosphatidylglycerol + Diglucosyldiacylglycerol <=> 1,2-Diacyl-sn-glycerol + Glycerophosphoglycoglycerolipid (R05081, EC 2.7.8.20). Catalysed by lipoteichoic acid synthase: FA707_01760.
- alpha-Kojibiosyldiacylglycerol <=> Glycerophosphoglycoglycerolipid. Phosphatidylglycerol + alpha-Kojibiosyldiacylglycerol <=> 1,2-Diacyl-sn-glycerol + Glycerophosphoglycoglycerolipid (R10849, EC 2.7.8.20). Catalysed by lipoteichoic acid synthase: FA707_01760.
- N-Acetyl-D-glucosamine 6-phosphate <=> D-Glucosamine 6-phosphate. N-Acetyl-D-glucosamine 6-phosphate + H2O <=> D-Glucosamine 6-phosphate + Acetate (R02059, EC 3.5.1.25). Catalysed by N-acetylglucosamine-6-phosphate deacetylase: nagA (FA707_08215).
- N-Acetyl-D-glucosamine 6-phosphate <=> N-Acetylmuramic acid 6-phosphate. (R)-Lactate + N-Acetyl-D-glucosamine 6-phosphate <=> N-Acetylmuramic acid 6-phosphate + H2O (R08555, EC 4.2.1.126). Catalysed by N-acetylmuramic acid 6-phosphate etherase: murQ (FA707_02065).
- CDP-diacylglycerol <=> Phosphatidylglycerophosphate. CDP-diacylglycerol + sn-Glycerol 3-phosphate <=> CMP + Phosphatidylglycerophosphate (R01801, EC 2.7.8.5). Catalysed by CDP-diacylglycerol---glycerol-3-phosphate 3-phosphatidyltransferase: pgsA (FA707_01425).
- Cardiolipin <=> Phosphatidylglycerol. 2 Phosphatidylglycerol <=> Cardiolipin + Glycerol (R07390, EC 2.7.8.-). Catalysed by cardiolipin synthase A/B: cls (FA707_04470).
- Lactosylceramide <=> Glucosylceramide. Lactosylceramide + H2O <=> Glucosylceramide + D-Galactose (R03355, EC 3.2.1.23). Catalysed by beta-galactosidase: FA707_04115.
- Glutathione disulfide <=> Glutathione. 2 Glutathione + NADP+ <=> Glutathione disulfide + NADPH + H+ (R00115, EC 1.8.1.7). Catalysed by glutathione reductase (NADPH): gor (FA707_00945).
- Peptide <=> L-Proline. Peptide + H2O <=> L-Proline + Peptide (R00135, EC 3.4.11.5). Catalysed by proline iminopeptidase: FA707_05105.
- 4-Hydroxy-2-oxoglutarate <=> Glyoxylate. 4-Hydroxy-2-oxoglutarate <=> Pyruvate + Glyoxylate (R00470, EC 4.1.3.42). Catalysed by 2-dehydro-3-deoxyphosphogluconate aldolase / (4S)-4-hydroxy-2-oxoglutarate aldolase: eda.
- L-Asparagine <=> L-Aspartate. ATP + L-Aspartate + Ammonia <=> AMP + Diphosphate + L-Asparagine (R00483, EC 6.3.1.1). Catalysed by aspartate--ammonia ligase: FA707_06325.
- L-Asparagine <=> L-Aspartate. ATP + L-Aspartate + L-Glutamine + H2O <=> AMP + Diphosphate + L-Asparagine + L-Glutamate (R00578, EC 6.3.5.4). Catalysed by asparagine synthase (glutamine-hydrolysing): asnB (FA707_02200).
- Ethanol <=> Acetaldehyde. Ethanol + NAD+ <=> Acetaldehyde + NADH + H+ (R00754, EC 1.1.1.1). Catalysed by acetaldehyde dehydrogenase / alcohol dehydrogenase: adhE.
- D-Ribose <=> D-Ribose 5-phosphate. ATP + D-Ribose <=> ADP + D-Ribose 5-phosphate (R01051, EC 2.7.1.15). Catalysed by ribokinase: rbsK (FA707_06585).
- ADP-ribose <=> D-Ribose 5-phosphate. ADP-ribose + H2O <=> AMP + D-Ribose 5-phosphate (R01054, EC 3.6.1.13, 3.6.1.-). Catalysed by ADP-ribose diphosphatase: FA707_06610.
- Butanal <=> Butanoyl-CoA. Butanal + CoA + NAD+ <=> Butanoyl-CoA + NADH + H+ (R01172, EC 1.2.1.10). Catalysed by acetaldehyde dehydrogenase / alcohol dehydrogenase: adhE.
- D-Xylose <=> D-Xylulose (R01432, EC 5.3.1.5). Catalysed by xylose isomerase: xylA.
- Butanoylphosphate <=> Butanoic acid. ATP + Butanoic acid <=> ADP + Butanoylphosphate (R01688, EC 2.7.2.7). Catalysed by butyrate kinase: buk (FA707_06655).
- Butanoic acid <=> Butanoyl-CoA. Butanoyl-CoA + Acetate <=> Butanoic acid + Acetyl-CoA (R01179, EC 2.8.3.8). Catalysed by acetate CoA/acetoacetate CoA-transferase alpha subunit: FA707_00635.
- Nicotinamide-beta-riboside <=> Nicotinamide. Nicotinamide-beta-riboside + Orthophosphate <=> Nicotinamide + alpha-D-Ribose 1-phosphate (R02294, EC 2.4.2.1). Catalysed by purine-nucleoside phosphorylase: FA707_00225; purine-nucleoside phosphorylase: deoD.
- Deoxycytidine <=> Deoxyuridine. Deoxycytidine + H2O <=> Deoxyuridine + Ammonia (R02485, EC 3.5.4.5). Catalysed by cytidine deaminase: cdd.
- Deoxyuridine <=> Uracil. Deoxyuridine + Orthophosphate <=> Uracil + 2-Deoxy-D-ribose 1-phosphate (R02484, EC 2.4.2.2, 2.4.2.1). Catalysed by pyrimidine-nucleoside phosphorylase: FA707_00190; purine-nucleoside phosphorylase: FA707_00225; purine-nucleoside phosphorylase: deoD.
- 2-Deoxy-D-ribose 1-phosphate <=> 2-Deoxy-D-ribose 5-phosphate (R02749, EC 5.4.2.7). Catalysed by phosphopentomutase: deoB.
- 2-Deoxy-D-ribose 5-phosphate <=> D-Glyceraldehyde 3-phosphate. 2-Deoxy-D-ribose 5-phosphate <=> D-Glyceraldehyde 3-phosphate + Acetaldehyde (R01066, EC 4.1.2.4). Catalysed by deoxyribose-phosphate aldolase: deoC (FA707_09630).
- 2-Deoxy-D-ribose 5-phosphate <=> Deoxyribose. 2-Deoxy-D-ribose 5-phosphate + ADP <=> Deoxyribose + ATP (R02750, EC 2.7.1.15). Catalysed by ribokinase: rbsK.
- (3R)-3-Hydroxyacyl-[acyl-carrier protein] <=> trans-2,3-Dehydroacyl-[acyl-carrier protein]. (3R)-3-Hydroxyacyl-[acyl-carrier protein] <=> trans-2,3-Dehydroacyl-[acyl-carrier protein] + H2O (R10208, EC 4.2.1.59). Catalysed by 3-hydroxyacyl-[acyl-carrier-protein] dehydratase: fabZ.
- UDP-N-acetylmuramoyl-L-alanyl-D-glutamate <=> UDP-N-acetylmuramoyl-L-alanyl-gamma-D-glutamyl-L-lysine. ATP + UDP-N-acetylmuramoyl-L-alanyl-D-glutamate + L-Lysine <=> ADP + Orthophosphate + UDP-N-acetylmuramoyl-L-alanyl-gamma-D-glutamyl-L-lysine (R02786, EC 6.3.2.7). Catalysed by UDP-N-acetylmuramoyl-L-alanyl-D-glutamate-L-lysine ligase: murE (FA707_05565).
- MurAc(oyl-L-Ala-D-gamma-Glu-L-Lys-D-Ala-D-Ala)-diphospho-undecaprenol <=> Undecaprenyl-diphospho-N-acetylmuramoyl-(N-acetylglucosamine)-L-alanyl-gamma-D-glutamyl-L-lysyl-D-alanyl-D-alanine. MurAc(oyl-L-Ala-D-gamma-Glu-L-Lys-D-Ala-D-Ala)-diphospho-undecaprenol + UDP-N-acetyl-alpha-D-glucosamine <=> Undecaprenyl-diphospho-N-acetylmuramoyl-(N-acetylglucosamine)-L-alanyl-gamma-D-glutamyl-L-lysyl-D-alanyl-D-alanine + UDP (R05662, EC 2.4.1.227). Catalysed by UDP-N-acetylglucosamine--N-acetylmuramyl-(pentapeptide) pyrophosphoryl-undecaprenol N-acetylglucosamine transferase: murG.
- Undecaprenyl-diphospho-N-acetylmuramoyl-(N-acetylglucosamine)-L-alanyl-gamma-D-glutamyl-L-lysyl-D-alanyl-D-alanine <=> Undecaprenyl-diphospho-N-acetylmuramoyl-(N-acetylglucosamine)-L-alanyl-D-isoglutaminyl-L-lysyl-D-alanyl-D-alanine. ATP + Undecaprenyl-diphospho-N-acetylmuramoyl-(N-acetylglucosamine)-L-alanyl-gamma-D-glutamyl-L-lysyl-D-alanyl-D-alanine + Ammonia <=> ADP + Orthophosphate + Undecaprenyl-diphospho-N-acetylmuramoyl-(N-acetylglucosamine)-L-alanyl-D-isoglutaminyl-L-lysyl-D-alanyl-D-alanine (R05030, EC 6.3.5.13). Catalysed by lipid II isoglutaminyl synthase (glutamine-hydrolysing): FA707_04500; lipid II isoglutaminyl synthase (glutamine-hydrolysing): FA707_04505.
- 3-Mercaptolactate <=> Mercaptopyruvate. 3-Mercaptolactate + NAD+ <=> Mercaptopyruvate + NADH + H+ (R03104, EC 1.1.1.27). Catalysed by L-lactate dehydrogenase: FA707_03735.
- UDP-N-acetylmuramoyl-L-alanine <=> UDP-N-acetylmuramate. ATP + UDP-N-acetylmuramate + L-Alanine <=> ADP + Orthophosphate + UDP-N-acetylmuramoyl-L-alanine (R03193, EC 6.3.2.8). Catalysed by UDP-N-acetylmuramate--alanine ligase: FA707_03285.
- Carbamate <=> Carbamoyl phosphate. ATP + Carbamate <=> ADP + Carbamoyl phosphate (R01395, EC 2.7.2.2, 6.3.5.5). Catalysed by carbamate kinase: arcC; carbamoyl-phosphate synthase large subunit: carB; carbamoyl-phosphate synthase small subunit: carA.
- Hydrogen selenide <=> Selenophosphoric acid. ATP + Hydrogen selenide + H2O <=> AMP + Selenophosphoric acid + Orthophosphate (R03595, EC 2.7.9.3). Catalysed by selenide, water dikinase: selD (FA707_05430).
- Selenophosphoric acid <=> L-Selenocysteinyl-tRNA(Sec). L-Seryl-tRNA(Sec) + Selenophosphoric acid <=> L-Selenocysteinyl-tRNA(Sec) + Orthophosphate (R08219, EC 2.9.1.1). Catalysed by L-seryl-tRNA(Ser) seleniumtransferase: FA707_05455.
- Glutaminyl-tRNA <=> L-Glutamyl-tRNA(Gln). Glutaminyl-tRNA + L-Glutamate + Orthophosphate + ADP <=> L-Glutamyl-tRNA(Gln) + L-Glutamine + ATP + H2O (R03905, EC 6.3.5.7). Catalysed by aspartyl-tRNA(Asn)/glutamyl-tRNA(Gln) amidotransferase subunit A: gatA (FA707_07745); aspartyl-tRNA(Asn)/glutamyl-tRNA(Gln) amidotransferase subunit B: gatB (FA707_07740); aspartyl-tRNA(Asn)/glutamyl-tRNA(Gln) amidotransferase subunit C: gatC (FA707_07750).
- L-Selenomethionine <=> Selenomethionyl-tRNA(Met). ATP + L-Selenomethionine + tRNA(Met) <=> AMP + Diphosphate + Selenomethionyl-tRNA(Met) (R04773, EC 6.1.1.10). Catalysed by methionyl-tRNA synthetase: metG (FA707_01570).
- trans-3-Chloroallyl aldehyde <=> trans-3-Chloro-2-propene-1-ol. trans-3-Chloro-2-propene-1-ol + NAD+ <=> trans-3-Chloroallyl aldehyde + NADH + H+ (R05233, EC 1.1.1.1). Catalysed by acetaldehyde dehydrogenase / alcohol dehydrogenase: adhE.
- cis-3-Chloroallyl aldehyde <=> cis-3-Chloro-2-propene-1-ol. cis-3-Chloro-2-propene-1-ol + NAD+ <=> cis-3-Chloroallyl aldehyde + NADH + H+ (R05234, EC 1.1.1.1). Catalysed by acetaldehyde dehydrogenase / alcohol dehydrogenase: adhE.
- Chloroacetic acid <=> Glycolate. Chloroacetic acid + H2O <=> Glycolate + Hydrochloric acid (R05287, EC 3.8.1.2). Catalysed by 2-haloacid dehalogenase: FA707_02265.
- 4-Chlorocatechol <=> 5-Chloro-2-hydroxymuconic semialdehyde. 4-Chlorocatechol + Oxygen <=> 5-Chloro-2-hydroxymuconic semialdehyde (R05406, EC 1.13.11.2). Catalysed by catechol 2,3-dioxygenase: FA707_07715.
- D-Sorbitol <=> Sorbitol 6-phosphate. Protein N(pi)-phospho-L-histidine + D-Sorbitol <=> Protein histidine + Sorbitol 6-phosphate (R05820, EC 2.7.1.198). Catalysed by glucitol/sorbitol PTS system EIIA component: FA707_01735.
- N-Acetyl-D-galactosamine <=> N-Acetyl-D-galactosamine 6-phosphate. N-Acetyl-D-galactosamine + Protein N(pi)-phospho-L-histidine <=> N-Acetyl-D-galactosamine 6-phosphate + Protein histidine (R08366, EC 2.7.1.-). Catalysed by N-acetylgalactosamine PTS system EIIA component: FA707_01495.
- D-Galactosamine <=> D-Galactosamine 6-phosphate. D-Galactosamine + Protein N(pi)-phospho-L-histidine <=> D-Galactosamine 6-phosphate + Protein histidine (R08367, EC 2.7.1.-). Catalysed by N-acetylgalactosamine PTS system EIIA component: FA707_01495.
- Linamarin <=> Acetone cyanohydrin. Linamarin + H2O <=> Acetone cyanohydrin + beta-D-Glucose (R10040, EC 3.2.1.21). Catalysed by beta-glucosidase: FA707_04095.
- Acyl-[acyl-carrier protein] <=> Acyl phosphate. Acyl-[acyl-carrier protein] + Orthophosphate <=> Acyl phosphate + Acyl-carrier protein (R12240, EC 2.3.1.274). Catalysed by phosphate acyltransferase: plsX (FA707_06740).
- Daidzin <=> Daidzein. Daidzin + H2O <=> Daidzein + beta-D-Glucose (R13051, EC 3.2.1.21). Catalysed by beta-glucosidase: FA707_04095.
- Acyl-[acyl-carrier protein] + Malonyl-[acyl-carrier protein] <=> 3-Oxoacyl-[acyl-carrier protein] + CO2 + Acyl-carrier protein (R02768, EC 2.3.1.179). Catalysed by 3-oxoacyl-[acyl-carrier-protein] synthase II: fabF.

[Other genes on the map]
- atpB (FA707_03960): F-type H+-transporting ATPase subunit a [K02108]
- atpF (FA707_03970): F-type H+-transporting ATPase subunit b [K02109]
- atpE (FA707_03965): F-type H+-transporting ATPase subunit c [K02110]
- atpD (FA707_03990): F-type H+/Na+-transporting ATPase subunit beta [K02112; EC 7.1.2.2, 7.2.2.1]
- FA707_02820: V-type ATP synthase subunit B [K02118]
- nagB (FA707_03120): glucosamine-6-phosphate deaminase [K02564; EC 3.5.99.6]
- FA707_07625: D-alanyl-D-alanine carboxypeptidase family protein [K07260; EC 3.4.17.14]

[Modules complete in this genome]
- Cysteine biosynthesis, serine => cysteine (M00021)
- De novo purine biosynthesis, PRPP + glutamine => IMP (M00048)
- Adenine ribonucleotide biosynthesis, IMP => ADP,ATP (M00049)
- C1-unit interconversion, prokaryotes (M00140)
- Glycolysis, core module involving three-carbon compounds (M00002)
- Pentose phosphate pathway, oxidative phase, glucose-6P => ribulose-5P (M00006)
- Glycolysis (Embden-Meyerhof pathway), glucose => pyruvate (M00001)
- Pentose phosphate pathway, non-oxidative phase, fructose-6P => ribose-5P (M00007)
- Coenzyme A biosynthesis, pantothenate => CoA (M00120)
- UDP-Glc biosynthesis, Glc => UDP-Glc (M00549)
- Galactose degradation, Leloir pathway, galactose => alpha-D-glucose-1P (M00632)
- UDP-Gal biosynthesis, Gal => UDP-Gal (M00554)
- F-type ATPase, prokaryotes and chloroplasts (M00157)
- V/A-type ATPase, prokaryotes (M00159)
- Phosphate acetyltransferase-acetate kinase pathway, acetyl-CoA => acetate (M00579)
- Fatty acid biosynthesis, elongation (M00083)
- Pyruvate oxidation, pyruvate => acetyl-CoA (M00307)
- dTDP-L-Rha biosynthesis, Glc-1P => dTDP-L-Rha (M00793)
- Pyrimidine deoxyribonucleotide biosynthesis, UDP => dTTP (M00938)

[Related pathways]
- Glycolysis / Gluconeogenesis; Citrate cycle (TCA cycle); Pentose phosphate pathway; Pentose and glucuronate interconversions; Fructose and mannose metabolism; Galactose metabolism; Ascorbate and aldarate metabolism; Fatty acid biosynthesis; Fatty acid degradation; Ubiquinone and other terpenoid-quinone biosynthesis; Oxidative phosphorylation; Arginine biosynthesis; Purine metabolism; Pyrimidine metabolism; Alanine, aspartate and glutamate metabolism; Glycine, serine and threonine metabolism; Cysteine and methionine metabolism; Valine, leucine and isoleucine degradation; Valine, leucine and isoleucine biosynthesis; Lysine biosynthesis; Lysine degradation; Arginine and proline metabolism; Histidine metabolism; Phenylalanine metabolism; Chlorocyclohexane and chlorobenzene degradation; Benzoate degradation; Tryptophan metabolism; Phenylalanine, tyrosine and tryptophan biosynthesis; Taurine and hypotaurine metabolism; Selenocompound metabolism; Cyanoamino acid metabolism; D-Amino acid metabolism; Glutathione metabolism; Starch and sucrose metabolism; Other glycan degradation; Amino sugar and nucleotide sugar metabolism; Streptomycin biosynthesis; Polyketide sugar unit biosynthesis; Acarbose and validamycin biosynthesis; O-Antigen nucleotide sugar biosynthesis; O-Antigen repeat unit biosynthesis; Exopolysaccharide biosynthesis; Peptidoglycan biosynthesis; Teichoic acid biosynthesis; Glycerolipid metabolism; Inositol phosphate metabolism; Glycerophospholipid metabolism; Sphingolipid metabolism; Pyruvate metabolism; Xylene degradation; Chloroalkane and chloroalkene degradation; Naphthalene degradation; Aminobenzoate degradation; Glyoxylate and dicarboxylate metabolism; Propanoate metabolism; Styrene degradation; Butanoate metabolism; One carbon pool by folate; Methane metabolism; Carbon fixation by Calvin cycle; Other carbon fixation pathways; Thiamine metabolism; Riboflavin metabolism; Vitamin B6 metabolism; Nicotinate and nicotinamide metabolism; Pantothenate and CoA biosynthesis; Biotin metabolism; Lipoic acid metabolism; Folate biosynthesis; Terpenoid backbone biosynthesis; Nitrogen metabolism; Sulfur metabolism; Degradation of flavonoids; Biosynthesis of various plant secondary metabolites
